Fatty acid biosynthesis (odd-chain) in an organism or community that the file does not name
Subsystem of RECON4_modified (SysBioChalmers/EnzymeConstrained_humanModels), a genome-scale metabolic model of an organism or community that the file does not name. It holds 29 reactions and 1 gene.

1. HMR_2227, EC 2.3.1.85
   [ACP] + propanoyl-CoA -> CoA + propanoyl-[ACP]  (cytosol)
   Genes: FASN

2. HMR_2228, EC 2.3.1.85
   malonyl-[ACP] + propanoyl-[ACP] -> [ACP] + 3-oxopentanoyl-[ACP] + CO2  (cytosol)
   Genes: FASN

3. HMR_2229, EC 2.3.1.85
   3-oxopentanoyl-[ACP] + H+ + NADPH -> 3-hydroxypentanoyl-[ACP] + NADP+  (cytosol)
   Genes: FASN

4. HMR_2230, EC 2.3.1.85
   3-hydroxypentanoyl-[ACP] -> (2E)-pentenoyl-[ACP] + H2O  (cytosol)
   Genes: FASN

5. HMR_2231, EC 2.3.1.85
   (2E)-pentenoyl-[ACP] + H+ + NADPH -> NADP+ + pentanoyl-[ACP]  (cytosol)
   Genes: FASN

6. HMR_2232, EC 2.3.1.85
   malonyl-[ACP] + pentanoyl-[ACP] -> [ACP] + 3-oxoheptanoyl-[ACP] + CO2  (cytosol)
   Genes: FASN

7. HMR_2233, EC 2.3.1.85
   3-oxoheptanoyl-[ACP] + H+ + NADPH -> 3-hydroxyheptanoyl-[ACP] + NADP+  (cytosol)
   Genes: FASN

8. HMR_2234, EC 2.3.1.85
   3-hydroxyheptanoyl-[ACP] -> (2E)-heptenoyl-[ACP] + H2O  (cytosol)
   Genes: FASN

9. HMR_2235, EC 2.3.1.85
   (2E)-heptenoyl-[ACP] + H+ + NADPH -> heptanoyl-[ACP] + NADP+  (cytosol)
   Genes: FASN

10. HMR_2236, EC 2.3.1.85
   heptanoyl-[ACP] + malonyl-[ACP] -> [ACP] + 3-oxononanoyl-[ACP] + CO2  (cytosol)
   Genes: FASN

11. HMR_2237, EC 2.3.1.85
   3-oxononanoyl-[ACP] + H+ + NADPH -> 3-hydroxynonanoyl-[ACP] + NADP+  (cytosol)
   Genes: FASN

12. HMR_2238, EC 2.3.1.85
   3-hydroxynonanoyl-[ACP] -> (2E)-nonenoyl-[ACP] + H2O  (cytosol)
   Genes: FASN

13. HMR_2239, EC 2.3.1.85
   (2E)-nonenoyl-[ACP] + H+ + NADPH -> NADP+ + nonanoyl-[ACP]  (cytosol)
   Genes: FASN

14. HMR_2240, EC 2.3.1.85
   malonyl-[ACP] + nonanoyl-[ACP] -> [ACP] + 3-oxoundecanoyl-[ACP] + CO2  (cytosol)
   Genes: FASN

15. HMR_2241, EC 2.3.1.85
   3-oxoundecanoyl-[ACP] + H+ + NADPH -> 3-hydroxyundecanoyl-[ACP] + NADP+  (cytosol)
   Genes: FASN

16. HMR_2242, EC 2.3.1.85
   3-hydroxyundecanoyl-[ACP] -> (2E)-undecenoyl-[ACP] + H2O  (cytosol)
   Genes: FASN

17. HMR_2243, EC 2.3.1.85
   (2E)-undecenoyl-[ACP] + H+ + NADPH -> NADP+ + undecanoyl-[ACP]  (cytosol)
   Genes: FASN

18. HMR_2244, EC 2.3.1.85
   malonyl-[ACP] + undecanoyl-[ACP] -> [ACP] + 3-oxotridecanoyl-[ACP] + CO2  (cytosol)
   Genes: FASN

19. HMR_2245, EC 2.3.1.85
   3-oxotridecanoyl-[ACP] + H+ + NADPH -> 3-hydroxytridecanoyl-[ACP] + NADP+  (cytosol)
   Genes: FASN

20. HMR_2246, EC 2.3.1.85
   3-hydroxytridecanoyl-[ACP] -> (2E)-tridecenoyl-[ACP] + H2O  (cytosol)
   Genes: FASN

21. HMR_2247, EC 2.3.1.85
   (2E)-tridecenoyl-[ACP] + H+ + NADPH -> NADP+ + tridecanoyl-[ACP]  (cytosol)
   Genes: FASN

22. HMR_2249, EC 2.3.1.85
   malonyl-[ACP] + tridecanoyl-[ACP] -> [ACP] + 3-oxopentadecanoyl-[ACP] + CO2  (cytosol)
   Genes: FASN

23. HMR_2250, EC 2.3.1.85
   3-oxopentadecanoyl-[ACP] + H+ + NADPH -> 3-hydroxypentadecanoyl-[ACP] + NADP+  (cytosol)
   Genes: FASN

24. HMR_2251, EC 2.3.1.85
   3-hydroxypentadecanoyl-[ACP] -> (2E)-pentadecenoyl-[ACP] + H2O  (cytosol)
   Genes: FASN

25. HMR_2252, EC 2.3.1.85
   (2E)-pentadecenoyl-[ACP] + H+ + NADPH -> NADP+ + pentadecanoyl-[ACP]  (cytosol)
   Genes: FASN

26. HMR_2254, EC 2.3.1.85
   malonyl-[ACP] + pentadecanoyl-[ACP] -> [ACP] + 3-oxoheptadecanoyl-[ACP] + CO2  (cytosol)
   Genes: FASN

27. HMR_2255, EC 2.3.1.85
   3-oxoheptadecanoyl-[ACP] + H+ + NADPH -> 3-hydroxyheptadecanoyl-[ACP] + NADP+  (cytosol)
   Genes: FASN

28. HMR_2256, EC 2.3.1.85
   3-hydroxyheptadecanoyl-[ACP] -> (2E)-heptadecenoyl-[ACP] + H2O  (cytosol)
   Genes: FASN

29. HMR_2257, EC 2.3.1.85
   (2E)-heptadecenoyl-[ACP] + H+ + NADPH -> heptadecanoyl-[ACP] + NADP+  (cytosol)
   Genes: FASN